A KEGG organism pathway
Organism: Bacillus anthracis A16R (Prokaryotes > Bacteria > Bacilli > Bacillus)
Projected from a reference pathway through KEGG orthologs, so not all of it need apply to this organism.

Genes:
* A16R_55110: undecaprenyl-phosphate alpha-N-acetylglucosaminyl 1-phosphate transferase [K02851; EC 2.7.8.33, 2.7.8.35]

This pathway is O-Antigen repeat unit biosynthesis - Bacillus anthracis A16R.
KEGG pathway banr00542
Class: Metabolism > Glycan biosynthesis and metabolism
